1572656.0 (lanl/friendlyNets): Terpenoid backbone biosynthesis
Organism: Ruminococcaceae bacterium CPB6
13 reactions and 6 genes.
The model file names no subsystems; reactions are grouped by the subsystem or pathway that their identifiers have in BiGG, VMH, KEGG or MetaCyc, so a group may be only a fragment of its pathway.

- 2-C-methyl-D-erythritol4-phosphate + NADP <-> 1-deoxy-D-xylulose5-phosphate + NADPH + H+ in the cytosol. 1-Deoxy-D-xylulose-5-phosphate isomeroreductase (EC 1.1.1.267), encoded by WP_086035752.1.
- CTP + 2-C-methyl-D-erythritol4-phosphate -> PPi + 4--cytidine5-diphospho-2-C-methyl-D-erythritol in the cytosol. CTP: 2-C-Methyl-D-erythritol 4-phosphate cytidylyltransferase (EC 2.7.7.60), encoded by WP_174192893.1.
- 4--cytidine5-diphospho-2-C-methyl-D-erythritol + ATP -> ADP + H+ + 2-phospho-4--cytidine5-diphospho-2-C-methyl-D-erythritol in the cytosol. ATP:4-(Cytidine 5'-diphospho)-2-C-methyl-D-erythritol 2-phosphotransferase (EC 2.7.1.148), encoded by WP_086035415.1.
- 2-phospho-4--cytidine5-diphospho-2-C-methyl-D-erythritol <-> 2-C-methyl-D-erythritol2-4-cyclodiphosphate + CMP in the cytosol. 2-Phospho-4-(cytidine 5'-diphospho)-2-C-methyl-D-erythritol CMP-lyase (cyclizing) (EC 4.6.1.12), encoded by WP_174192895.1.
- 2 H+ + 2-C-methyl-D-erythritol2-4-cyclodiphosphate + 2 Reducedferredoxin -> H2O + 1-Hydroxy-2-methyl-2-butenyl 4-diphosphate + 2 Oxidizedferredoxin in the cytosol. (E)-4-hydroxy-3-methylbut-2-en-1-yl-diphosphate:oxidized ferredoxinoxidoreductase (hydrating) (EC 1.17.7.1), no gene assigned.
- 1-Hydroxy-2-methyl-2-butenyl 4-diphosphate + NADH + H+ -> DMAPP + H2O + NAD in the cytosol. 1-hydroxy-2-methyl-2-(E)-butenyl 4-diphosphate reductase (dmpp) (EC 1.17.1.2), encoded by WP_086035800.1.
- Isopentenyldiphosphate + DMAPP -> PPi + H+ + Geranyldiphosphate in the cytosol. Dimethylallyl-diphosphate:isopentenyl-diphosphate (EC 2.5.1.1), no gene assigned.
- Geranyldiphosphate + Isopentenyldiphosphate -> PPi + H+ + Farnesyldiphosphate in the cytosol. Geranyl-diphosphate:isopentenyl-diphosphate geranyltrans-transferase (EC 2.5.1.10), encoded by WP_086035501.1.
- 4 Isopentenyldiphosphate + Farnesyldiphosphate -> 4 PPi + 4 H+ + all-trans-Heptaprenyl diphosphate in the cytosol. (2E,6E)-farnesyl-diphosphate:isopentenyl-diphosphate farnesyltranstransferase (adding 4 isopentenyl units) (EC 2.5.1.30), no gene assigned.
- NADPH + H+ + 1-Hydroxy-2-methyl-2-butenyl 4-diphosphate -> H2O + NADP + Isopentenyldiphosphate in the cytosol. isopentenyl-diphosphate:NAD(P)+ oxidoreductase (EC 1.17.1.2), encoded by WP_086035800.1.
- 7 Isopentenyldiphosphate + trans,trans,cis-Geranylgeranyl diphosphate -> 7 PPi + 7 H+ + Bactoprenyl diphosphate in the cytosol. (2E,6E)-farnesyl-diphosphate:isopentenyl-diphosphate cistransferase (adding 8 isopentenyl units) (EC 2.5.1.31), no gene assigned.
- Protein C-terminal S-farnesyl-L-cysteine methyl ester + S-Adenosyl-homocysteine -> Protein C-terminal S-farnesyl-L-cysteine + S-Adenosyl-L-methionine in the cytosol. S-Adenosyl-L-methionine:protein-C-terminal-S-farnesyl-L-cysteine O-methyltransferase (EC 2.1.1.100), no gene assigned.
- H+ + Methanol + Protein C-terminal S-farnesyl-L-cysteine -> H2O + Protein C-terminal S-farnesyl-L-cysteine methyl ester in the cytosol. prenylcycteine methylesterase (EC 3.1.1.-), no gene assigned.